Pathway: Pantothenate and CoA biosynthesis - Rickettsia rickettsii Arizona
KEGG pathway rra00770
Organism: Rickettsia rickettsii Arizona (Prokaryotes > Bacteria > Alphaproteobacteria > Rickettsia)
Projected from a reference pathway through KEGG orthologs, so not all of it need apply to this organism.
Class: Metabolism > Metabolism of cofactors and vitamins

Reactions:
L-Valine <=> 3-Methyl-2-oxobutanoic acid. L-Valine + 2-Oxoglutarate <=> 3-Methyl-2-oxobutanoic acid + L-Glutamate (R01214, EC 2.6.1.42). Catalysed by branched-chain amino acid aminotransferase: RPO_03340.
Dephospho-CoA => CoA. ATP + Dephospho-CoA <=> ADP + CoA (R00130, EC 2.7.1.24). Catalysed by dephospho-CoA kinase: coaE (RPO_06220).
CoA + Apo-[acyl-carrier protein] => Acyl-carrier protein + Adenosine 3',5'-bisphosphate. CoA + Apo-[acyl-carrier protein] <=> Adenosine 3',5'-bisphosphate + Acyl-carrier protein (R01625, EC 2.7.8.7). Catalysed by holo-[acyl-carrier protein] synthase: acpS (RPO_04925).
